One subsystem of E. coli iJR904 (bioasp/meneco-pp), a genome-scale metabolic model of an organism or community that the file does not name: 178 reactions.
The model file names no subsystems; reactions are grouped by the subsystem or pathway that their identifiers have in BiGG, VMH, KEGG or MetaCyc, so a group may be only a fragment of its pathway.

1. 3-hydroxycinnamate hydroxylase, EC 1.14.13.127
   3-hydroxycinnamic acid + H+ + NADH + O2 => 2,3-dihydroxicinnamic acid + H2O + NAD+  (cytosol)

2. 2,3-dihydroxycinnamate 1,2-dioxygenase, EC 1.13.11.16
   2,3-dihydroxicinnamic acid + O2 => H+ + 2-hydroxy-6-ketononatrienedioate  (cytosol)

3. 2-hydroxy-6-ketononotrienedioate hydrolase, EC 3.7.1.14
   H2O + 2-hydroxy-6-ketononatrienedioate => H+ + 2-Oxopent-4-enoate + Fumarate  (cytosol)

4. 2-oxopent-4-enoate hydratase, EC 4.2.1.80
   H2O + 2-Oxopent-4-enoate => 4-Hydroxy-2-oxopentanoate  (cytosol)

5. 4-hydroxy-2-oxopentanoate aldolase, EC 4.1.2, 4.1.2.n4, 4.1.3.39
   4-Hydroxy-2-oxopentanoate => Pyruvate + Acetaldehyde  (cytosol)

6. Aldehyde dehydrogenase (acetaldehyde, NAD), EC 1.2.1.3, 1.2.1.5
   Acetaldehyde + H2O + NAD+ => Acetate + 2 H+ + NADH  (cytosol)

7. Aldehyde dehydrogenase (acetaldehyde, NADP), EC 1.2.1.-, 1.2.1.4, 1.2.1.5
   Acetaldehyde + H2O + NADP+ => Acetate + 2 H+ + NADPH  (cytosol)

8. 2-dehydro-3-deoxy-6-phosphogalactonate aldolase, EC 4.1.2.21, 4.1.2.55
   2-Dehydro-3-deoxy-D-galactonate 6-phosphate <=> Pyruvate + Glyceraldehyde 3-phosphate  (cytosol)

9. Tagatose-bisphosphate aldolase, EC 4.1.2.40
   tagdp-D <=> Glyceraldehyde 3-phosphate + Dihydroxyacetone phosphate  (cytosol)

10. Glycerol-3-phosphate dehydrogenase (NADP), EC 1.1.1.94
   Glycerol 3-phosphate + NADP+ <=> H+ + NADPH + Dihydroxyacetone phosphate  (cytosol)

11. Rhamnulose-1-phosphate aldolase, EC 4.1.2.19
   L-Rhamnulose 1-phosphate <=> lald-L + Dihydroxyacetone phosphate  (cytosol)

12. Lactaldehyde dehydrogenase, EC 1.2.1.22
   H2O + lald-L + NAD+ => 2 H+ + lac-L + NADH  (cytosol)

13. Lacaldehyde reductase (S-propane-1,2-diol forming), EC 1.1.1.77
   H+ + lald-L + NADH <=> (S)-Propane-1,2-diol + NAD+  (cytosol)

14. Methylisocitrate lyase, EC 4.1.3.30
   Methylisocitrate <=> Pyruvate + Succinate  (cytosol)

15. Propanoyl-CoA: succinate CoA-transferase, EC 2.8.3.1
   Propanoyl-CoA + Succinate => Succinyl-CoA + Propionate (n-C3:0)  (cytosol)

16. Acetate-CoA ligase (ADP-forming), EC 6.2.1.13
   ATP C10H12N5O13P3 + CoA + Propionate (n-C3:0) => ADP C10H12N5O10P2 + Propanoyl-CoA + Phosphate  (cytosol)

17. 2-methylcitrate synthase, EC 2.3.3.5
   H2O + Oxaloacetate + Propanoyl-CoA => H+ + 2-Methylcitrate + CoA  (cytosol)

18. 2-methylcitrate dehydratase, EC 4.2.1.79
   2-Methylcitrate => H2O + Cis-2-Methylaconitate  (cytosol)

19. 2-methylisocitrate dehydratase, EC 4.2.1.99
   Cis-2-Methylaconitate + H2O <=> Methylisocitrate  (cytosol)

20. Phosphate acetyltransferase, EC 2.3.1.222, 2.3.1.8
   Phosphate + Propanoyl-CoA => Propanoyl phosphate + CoA  (cytosol)

21. Propionate kinase, EC 2.7.2.15
   ADP C10H12N5O10P2 + Propanoyl phosphate <=> ATP C10H12N5O13P3 + Propionate (n-C3:0)  (cytosol)

22. Methylmalonyl-CoA mutase
   Succinyl-CoA => (S)-Methylmalonyl-CoA  (cytosol)

23. 3-(3-hydroxy-phenyl)propionate hydroxylase, EC 1.14.13.127
   3-(3-hydroxy-phenyl)propionate + H+ + NADH + O2 => H2O + NAD+ + 3-(2,3-Dihydroxyphenyl)propanoate  (cytosol)

24. 2,3-dihydroxypheylpropionate 1,2-dioxygenase, EC 1.13.11.16
   3-(2,3-Dihydroxyphenyl)propanoate + O2 => 2-Hydroxy-6-oxonona-2,4-diene-1,9-dioate + H+  (cytosol)

25. 2-hydroxy-6-ketonona-2,4-dienedioic acid hydrolase, EC 3.7.1.14
   H2O + 2-Hydroxy-6-oxonona-2,4-diene-1,9-dioate => Succinate + H+ + 2-Oxopent-4-enoate  (cytosol)

26. Arabinose-5-phosphate isomerase, EC 5.3.1.13
   ru5p-D <=> D-Arabinose 5-phosphate  (cytosol)

27. Alpha-amylase
   1,4-alpha-D-glucan => Maltohexaose  (cytosol)

28. Amylomaltase (maltohexaose), EC 2.4.1.25
   Maltose C12H22O11 + Maltohexaose => glc-D + Maltoheptaose  (cytosol)

29. D-glucose O-acetyltransferase, EC 2.3.1.79
   Acetyl-CoA + glc-D <=> acglc-D + CoA  (cytosol)

30. Xylose isomerase, EC 5.3.1.5
   glc-D <=> D-Fructose  (cytosol)

31. Hexokinase (D-fructose:ATP), EC 2.7.1.1, 2.7.1.4
   ATP C10H12N5O13P3 + D-Fructose => ADP C10H12N5O10P2 + H+ + D-Fructose 6-phosphate  (cytosol)

32. Allulose 6-phosphate epimerase, EC 5.1.3, 5.1.3.-
   Allulose 6-phosphate <=> D-Fructose 6-phosphate  (cytosol)

33. D-fructose 6-phosphate phosphatase
   D-Fructose 6-phosphate + H2O => Phosphate + D-Fructose  (cytosol)

34. Mannose-6-phosphate isomerase, EC 5.3.1.8
   D-Mannose 6-phosphate <=> D-Fructose 6-phosphate  (cytosol)

35. Sorbitol-6-phosphate dehydrogenase, EC 1.1.1.140
   NAD+ + D-Sorbitol 6-phosphate <=> H+ + D-Fructose 6-phosphate + NADH  (cytosol)

36. Maltodextrin glucosidase (maltoheptaose), EC 3.2.1.20
   H2O + Maltoheptaose => Maltohexaose + glc-D  (cytosol)

37. Maltodextrin phosphorylase (maltohexaose), EC 2.4.1.1
   Maltohexaose + Phosphate <=> D-Glucose 1-phosphate + Maltopentaose  (cytosol)

38. Maltodextrin phosphorylase (maltopentaose), EC 2.4.1.1
   Maltopentaose + Phosphate <=> D-Glucose 1-phosphate + Maltotetraose  (cytosol)

39. Phosphoglucomutase, EC 5.4.2.2, 5.4.2.5, 5.4.2.8
   D-Glucose 1-phosphate <=> D-Glucose 6-phosphate  (cytosol)

40. Fructoselysine phosphate deglycase
   Fructoselysine Phosphate + H2O <=> D-Glucose 6-phosphate + lys-L  (cytosol)

41. Alpha,alpha-trehalose-phosphate synthase (UDP-forming), EC 2.4.1.15
   D-Glucose 6-phosphate + UDPglucose => Alpha,alpha'-Trehalose 6-phosphate + H+ + UDP C9H11N2O12P2  (cytosol)

42. Trehalose-6-phosphate hydrolase, EC 3.2.1.122, 3.2.1.93
   H2O + Alpha,alpha'-Trehalose 6-phosphate => D-Glucose 6-phosphate + glc-D  (cytosol)

43. Trehalose-phosphatase, EC 3.1.3.12
   H2O + Alpha,alpha'-Trehalose 6-phosphate => Phosphate + Trehalose  (cytosol)

44. Alpha,alpha-trehalase, EC 3.2.1.28
   H2O + Trehalose => 2 glc-D  (cytosol)

45. UDPglucose--hexose-1-phosphate uridylyltransferase, EC 2.7.7.12
   Alpha-D-Galactose 1-phosphate + UDPglucose <=> D-Glucose 1-phosphate + UDPgalactose  (cytosol)

46. UDPglucose 4-epimerase, EC 5.1.3.2
   UDPglucose <=> UDPgalactose  (cytosol)

47. Amylomaltase (maltotetraose), EC 2.4.1.25
   Maltose C12H22O11 + Maltotetraose => glc-D + Maltopentaose  (cytosol)

48. Amylomaltase (maltopentaose), EC 2.4.1.25
   Maltose C12H22O11 + Maltopentaose => Maltohexaose + glc-D  (cytosol)

49. Maltodextrin glucosidase (maltopentaose), EC 3.2.1.20, 3.2.1.74
   H2O + Maltopentaose => Maltotetraose + glc-D  (cytosol)

50. Maltodextrin glucosidase (maltotetraose)
   H2O + Maltotetraose => Maltotriose C18H32O16 + glc-D  (cytosol)

51. Amylomaltase (maltotriose), EC 2.4.1.25
   Maltose C12H22O11 + Maltotriose C18H32O16 => Maltotetraose + glc-D  (cytosol)

52. Maltodextrin glucosidase (maltotriose), EC 3.2.1.20
   H2O + Maltotriose C18H32O16 => glc-D + Maltose C12H22O11  (cytosol)

53. Maltose O-acetyltransferase, EC 2.3.1.79
   Acetyl-CoA + Maltose C12H22O11 <=> Acetyl-maltose + CoA  (cytosol)

54. Alpha-amylase (periplasm)
   1,4-alpha-D-glucan => Maltohexaose  (periplasm)

55. N-acetylmuramate 6-phosphate hydrolase, EC 4.2.1.126
   N-acetylmuramate 6-phosphate + H2O => lac-D + N-Acetyl-D-glucosamine 6-phosphate  (cytosol)

56. N-acetylglucosamine-6-phosphate deacetylase, EC 3.5.1.25
   N-Acetyl-D-glucosamine 6-phosphate + H2O => Acetate + D-Glucosamine 6-phosphate  (cytosol)

57. Glucosamine-6-phosphate deaminase, EC 3.5.99.6
   D-Glucosamine 6-phosphate + H2O => Ammonium + D-Fructose 6-phosphate  (cytosol)

58. N-acetylmannosamine 6-phosphate epimerase, EC 5.1.3.9
   N-Acetyl-D-mannosamine 6-phosphate <=> N-Acetyl-D-glucosamine 6-phosphate  (cytosol)

59. Adenosine hydrolase, EC 3.2.2.1, 3.2.2.7, 3.2.2.8
   Adenosine + H2O => rib-D + Adenine  (cytosol)

60. Ribokinase, EC 2.7.1.15
   ATP C10H12N5O13P3 + rib-D => ADP C10H12N5O10P2 + H+ + Alpha-D-Ribose 5-phosphate  (cytosol)

61. Phosphopentomutase, EC 5.4.2, 5.4.2.2, 5.4.2.7
   Alpha-D-Ribose 1-phosphate <=> Alpha-D-Ribose 5-phosphate  (cytosol)

62. Ribose 5-phosphate phosphatase
   H2O + Alpha-D-Ribose 5-phosphate => rib-D + Phosphate  (cytosol)

63. Alcohol dehydrogenase (glycerol), EC 1.1.1.21, 1.1.1.72
   D-Glyceraldehyde + H+ + NADH <=> NAD+ + Glycerol  (cytosol)

64. Glycerol dehydrogenase, EC 1.1.1.6
   Glycerol + NAD+ => H+ + Dihydroxyacetone + NADH  (cytosol)

65. Dihydroxyacetone phosphotransferase, EC 2.7.1.121
   Dihydroxyacetone + Phosphoenolpyruvate => Pyruvate + Dihydroxyacetone phosphate  (cytosol)

66. Glycerol kinase, EC 2.7.1.30
   ATP C10H12N5O13P3 + Glycerol => ADP C10H12N5O10P2 + H+ + Glycerol 3-phosphate  (cytosol)

67. Glycerol-3-phosphatase, EC 3.1.3.2, 3.1.3.21
   Glycerol 3-phosphate + H2O => Phosphate + Glycerol  (cytosol)

68. Aldehyde dehydrogenase (phenylacetaldehyde, NAD), EC 1.2.1.39, 1.2.1.5
   H2O + NAD+ + Phenylacetaldehyde <=> 2 H+ + Phenylacetic acid + NADH  (cytosol)

69. Phenylacetate-CoA ligase, EC 6.2.1.30
   ATP C10H12N5O13P3 + CoA + Phenylacetic acid => Diphosphate + AMP C10H12N5O7P + Phenylacetyl-CoA  (cytosol)

70. Ring 1,2-phenylacetyl-CoA epoxidase (NADPH)
   H+ + NADPH + O2 + Phenylacetyl-CoA => NADP+ + H2O + Ring 1,2-epoxyphenylacetyl-CoA  (cytosol)

71. Ring 1,2-epoxyphenylacetyl-CoA isomerase (oxepin-CoA forming)
   Ring 1,2-epoxyphenylacetyl-CoA <=> 2-oxepin-2(3H)-ylideneacetyl-CoA  (cytosol)

72. Aldehyde dehydrogenase (propanal, NADP)
   H2O + NADP+ + Propanal => 2 H+ + NADPH + Propionate (n-C3:0)  (cytosol)

73. Aldehyde dehydrogenase (butanal, NAD)
   Butanal C4H8O + H2O + NAD+ => Butyrate (n-C4:0) + 2 H+ + NADH  (cytosol)

74. Allose kinase, EC 2.7.1.55
   all-D + ATP C10H12N5O13P3 => ADP C10H12N5O10P2 + H+ + D-Allose 6-phosphate  (cytosol)

75. Allose 6-phosphate isomerase, EC 5.3.1.6
   D-Allose 6-phosphate <=> Allulose 6-phosphate  (cytosol)

76. Allantoate amidohydrolase, EC 3.5.3.9
   Allantoate + 2 H+ + 2 H2O => (-)-Ureidoglycolate + CO2 + 2 Ammonium  (cytosol)

77. Ureidoglycolate dehydrogenase, EC 1.1.1.154, 1.1.1.350
   NAD+ + (-)-Ureidoglycolate => H+ + Oxalureate + NADH  (cytosol)

78. Altronate hydrolase, EC 4.2.1.7
   D-Altronate => 2-Dehydro-3-deoxy-D-gluconate + H2O  (cytosol)

79. 2-dehydro-3-deoxygluconokinase, EC 2.7.1.178, 2.7.1.45
   2-Dehydro-3-deoxy-D-gluconate + ATP C10H12N5O13P3 => ADP C10H12N5O10P2 + 2-Dehydro-3-deoxy-D-gluconate 6-phosphate + H+  (cytosol)

80. L-arabinose isomerase, EC 5.3.1.4, 5.3.1.5
   arab-L <=> rbl-L  (cytosol)

81. L-ribulokinase (L-ribulose), EC 2.7.1.16
   ATP C10H12N5O13P3 + rbl-L => ADP C10H12N5O10P2 + H+ + ru5p-L  (cytosol)

82. L-ribulose-phosphate 4-epimerase, EC 5.1.3.4
   ru5p-L <=> xu5p-D  (cytosol)

83. L-ascorbate 6-phosphate lactonase, EC 3.1.1, 3.1.1.-
   L-ascorbate-6-phosphate + H2O => H+ + 3-keto-L-gulonate-6-phosphate  (cytosol)

84. 3-keto-L-gulonate 6-phosphate decarboxylase, EC 4.1.1.85
   3-keto-L-gulonate-6-phosphate + H+ => CO2 + xu5p-L  (cytosol)

85. L-xylulose 5-phosphate 3-epimerase, EC 5.-.-.-, 5.1.3.22
   xu5p-L => ru5p-L  (cytosol)

86. Cinnamate dioxygenase, EC 1.14.12.19
   Trans-Cinnamate + H+ + NADH + O2 => NAD+ + Cis-3-(3-carboxyethenyl)-3,5-cyclohexadiene-1,2-diol  (cytosol)

87. 2,3-dihydroxycinnamate dehydrogenase, EC 1.3.1.87
   Cis-3-(3-carboxyethenyl)-3,5-cyclohexadiene-1,2-diol + NAD+ => H+ + 2,3-dihydroxicinnamic acid + NADH  (cytosol)

88. Cytidine hydrolase, EC 3.2.2.3, 3.2.2.8
   Cytidine + H2O => Cytosine + rib-D  (cytosol)

89. 2,3-diaminopropionate amonnia lyase, EC 4.3.1.15
   2,3-diaminopropionate + H2O => Pyruvate + 2 Ammonium  (cytosol)

90. Diacetylchitobiose-6-phosphate hydrolase
   Diacetylchitobiose-6-phosphate + H2O => N-Acetyl-D-glucosamine + N-Acetyl-D-glucosamine 6-phosphate  (cytosol)

91. Dihydropteridine reductase, EC 1.5.1.34
   6,7-Dihydropteridine + 3 H+ + NADPH <=> 5,6,7,8-tetrahydropteridine + NADP+  (cytosol)

92. Dihydropteridine reductase (NADH), EC 1.5.1.34
   6,7-Dihydropteridine + 3 H+ + NADH <=> 5,6,7,8-tetrahydropteridine + NAD+  (cytosol)

93. 2,5-diketo-D-gluconate reductase
   2,5-diketo-D-gluconate + H+ + NADPH => NADP+ + 2-Dehydro-L-gulonate  (cytosol)

94. 2-Dehydro-L-gulonate reductase to gluconate (NADH)
   2-Dehydro-L-gulonate + H+ + NADH => D-Gluconate + NAD+  (cytosol)

95. 5-dehydro-D-gluconate reductase, EC 1.1.1, 1.1.1.69
   5-Dehydro-D-gluconate + H+ + NADPH <=> NADP+ + D-Gluconate  (cytosol)

96. Gluconokinase, EC 2.7.1.12
   ATP C10H12N5O13P3 + D-Gluconate => ADP C10H12N5O10P2 + H+ + 6-Phospho-D-gluconate  (cytosol)

97. 2-dehydro-L-gulonate reductase (NADH)
   2-Dehydro-L-gulonate + H+ + NADH => idon-L + NAD+  (cytosol)

98. L-idonate 5-dehydrogenase, EC 1.1.1.264, 1.1.1.366
   5-Dehydro-D-gluconate + H+ + NADH <=> idon-L + NAD+  (cytosol)

99. 2-dehydro-L-gulonate reductase (NADPH)
   2-Dehydro-L-gulonate + H+ + NADPH => NADP+ + idon-L  (cytosol)

100. 2,5-diketo-D-gluconate reductase (NADH)
   2,5-diketo-D-gluconate + H+ + NADH => 5-Dehydro-D-gluconate + NAD+  (cytosol)

101. L-indonate 5-dehydrogenase (NADP), EC 1.1.1.264
   5-Dehydro-D-gluconate + H+ + NADPH => NADP+ + idon-L  (cytosol)

102. 2,5-diketo-D-gluconate reductase (NADPH), EC 1.1.1, 1.1.1.215
   2,5-diketo-D-gluconate + H+ + NADPH => 5-Dehydro-D-gluconate + NADP+  (cytosol)

103. 2,3 dioxo-L-gulonate reductase, EC 1.1.1.130
   2,3-Dioxo-L-gulonate + H+ + NADH => 3-Dehydro-L-gulonate + NAD+  (cytosol)

104. L-fuculokinase, EC 2.7.1.51
   ATP C10H12N5O13P3 + fcl-L => ADP C10H12N5O10P2 + H+ + L-Fuculose 1-phosphate  (cytosol)

105. Beta-fructofuranosidase, EC 3.2.1.26
   H2O + Sucrose 6-phosphate => D-Glucose 6-phosphate + D-Fructose  (cytosol)

106. Fructose-1-phosphate kinase, EC 2.7.1.56
   ATP C10H12N5O13P3 + D-Fructose 1-phosphate => ADP C10H12N5O10P2 + H+ + D-Fructose 1,6-bisphosphate  (cytosol)

107. Fructoselysine 3-epimerase
   Psicoselysine <=> Fructoselysine  (cytosol)

108. Fructoselysine Kinase
   ATP C10H12N5O13P3 + Fructoselysine => ADP C10H12N5O10P2 + H+ + Fructoselysine Phosphate  (cytosol)

109. Glycerol-2-phosphate phosphatase, EC 3.1.3.19
   Glycerol 2-phosphate + H2O => Phosphate + Glycerol  (cytosol)

110. Glycerol 2-phosphate phosphatase (periplasmic), EC 3.1.3.19
   Glycerol 2-phosphate + H2O => Phosphate + Glycerol  (periplasm)

111. D-galactose 1-phosphatase, EC 3.1.3.94
   Alpha-D-Galactose 1-phosphate + H2O => Phosphate + D-Galactose  (periplasm)

112. Galactarate dehydratase, EC 4.2.1.42
   galct-D => H2O + 5-Dehydro-4-deoxy-D-glucarate  (cytosol)

113. 5-dehydro-4-deoxyglucarate aldolase, EC 4.1.2.20
   5-Dehydro-4-deoxy-D-glucarate => Pyruvate + 2-Hydroxy-3-oxopropanoate  (cytosol)

114. Hydroxypyruvate isomerase, EC 5.3.1.22
   Hydroxypyruvate <=> 2-Hydroxy-3-oxopropanoate  (cytosol)

115. Tartronate semialdehyde reductase, EC 1.1.1, 1.1.1.60
   2-Hydroxy-3-oxopropanoate + H+ + NADH <=> NAD+ + (R)-Glycerate  (cytosol)

116. L-galactonate oxidoreductase, EC 1.1.1.
   galctn-L + NAD+ => H+ + D-Tagaturonate + NADH  (cytosol)

117. Glucuronate isomerase (D-galacturonate), EC 5.3.1.12
   D-Galacturonate <=> D-Tagaturonate  (cytosol)

118. Tagaturonate reductase, EC 1.1.1.58
   D-Altronate + NAD+ <=> H+ + D-Tagaturonate + NADH  (cytosol)

119. Galactonate dehydratase, EC 4.2.1.140, 4.2.1.6
   galctn-D => 2-Dehydro-3-deoxy-D-galactonate + H2O  (cytosol)

120. 2-dehydro-3-deoxygalactonokinase, EC 2.7.1.178, 2.7.1.58
   2-Dehydro-3-deoxy-D-galactonate + ATP C10H12N5O13P3 => ADP C10H12N5O10P2 + H+ + 2-Dehydro-3-deoxy-D-galactonate 6-phosphate  (cytosol)

121. Aldose-1-epimerase, EC 5.1.3.3
   gal-bD => D-Galactose  (periplasm)

122. A-galactosidase (melibiose), EC 3.2.1.22
   H2O + Melibiose C12H22O11 => D-Galactose + glc-D  (cytosol)

123. Galactokinase, EC 2.7.1.6
   ATP C10H12N5O13P3 + D-Galactose <=> ADP C10H12N5O10P2 + H+ + Alpha-D-Galactose 1-phosphate  (cytosol)

124. Glucarate dehydratase, EC 4.2.1.40
   D-Glucarate => H2O + 5-Dehydro-4-deoxy-D-glucarate  (cytosol)

125. Galactitol-1-phosphate dehydrogenase, EC 1.1.1.251, 1.1.1.
   Galactitol 1-phosphate + NAD+ <=> H+ + tag6p-D + NADH  (cytosol)

126. Phosphofructokinase, EC 2.7.1.11, 2.7.1.144, 2.7.1.56
   ATP C10H12N5O13P3 + tag6p-D => tagdp-D + ADP C10H12N5O10P2 + H+  (cytosol)

127. Glucuronate isomerase (D-glucuronate), EC 5.3.1.12
   D-Glucuronate <=> D-Fructuronate  (cytosol)

128. Mannonate oxidoreductase, EC 1.1.1.57
   D-Mannonate + NAD+ <=> H+ + D-Fructuronate + NADH  (cytosol)

129. Hydroxypyruvate reductase (NADH), EC 1.1.1.26, 1.1.1.29, 1.1.1.81
   H+ + Hydroxypyruvate + NADH => NAD+ + (R)-Glycerate  (cytosol)

130. Hydroxypyruvate reductase (NADPH), EC 1.1.1, 1.1.1.79, 1.1.1.81
   H+ + Hydroxypyruvate + NADPH => NADP+ + (R)-Glycerate  (cytosol)

131. B-galactosidase, EC 3.2.1.108, 3.2.1.23
   H2O + Lactose C12H22O11 => D-Galactose + glc-D  (cytosol)

132. B-galactosidase, EC 3.2.1.108, 3.2.1.23
   H2O + Lactose C12H22O11 => glc-D + D-Galactose  (periplasm)

133. Lyxose isomerase, EC 5.3.1.-
   lyx-L => xylu-L  (cytosol)

134. L-xylulokinase, EC 2.7.1.53
   ATP C10H12N5O13P3 + xylu-L => ADP C10H12N5O10P2 + H+ + xu5p-L  (cytosol)

135. Malate decarboxylating oxidoreductase (decarboxylating), EC 1.1.1.83
   mal-D + NAD+ => Pyruvate + CO2 + NADH  (cytosol)

136. 2-O-alpha-mannosyl-6-phosphate-D-glycerate hydrolase, EC 3.2.1.170
   H2O + 2(alpha-D-Mannosyl-6-phosphate)-D-glycerate => D-Mannose 6-phosphate + (R)-Glycerate  (cytosol)

137. Mannose 6-phosphate phosphatase
   H2O + D-Mannose 6-phosphate => Phosphate + D-Mannose  (cytosol)

138. Hexokinase (D-mannose:ATP), EC 2.7.1.1, 2.7.1.7
   ATP C10H12N5O13P3 + D-Mannose => ADP C10H12N5O10P2 + H+ + D-Mannose 6-phosphate  (cytosol)

139. Phosphomannomutase, EC 5.4.2.8
   D-Mannose 1-phosphate <=> D-Mannose 6-phosphate  (cytosol)

140. D-mannonate hydrolyase, EC 4.2.1.8
   D-Mannonate => 2-Dehydro-3-deoxy-D-gluconate + H2O  (cytosol)

141. 2-Oxobutanoate formate lyase, EC 2.3.1, 2.3.1.54
   2-Oxobutanoate + CoA => Propanoyl-CoA + Formate  (cytosol)

142. Formyl-CoA Transferase, EC 2.8.3.16
   Formyl-CoA(4-) + Oxalate <=> Formate + Oxalyl-CoA  (cytosol)

143. Oxalyl-CoA decarboxylase, EC 4.1.1.8
   H+ + Oxalyl-CoA => CO2 + Formyl-CoA(4-)  (cytosol)

144. 3-oxo-5,6-dehydrosuberyl-CoA thiolase, EC 2.3.1.223
   3-oxo-5,6-dehydrosuberyl-CoA + CoA => 2,3-dehydroadipyl-CoA + Acetyl-CoA  (cytosol)

145. 2,3-dehydroadipyl-CoA hydratase, EC 4.2.1.17
   2,3-dehydroadipyl-CoA + H2O <=> (3S)-3-Hydroxyadipyl-CoA  (cytosol)

146. Acetyl-CoA:acetoacetyl-CoA transferase, EC 2.8.3.8, 2.8.3.9
   Acetoacetate + Acetyl-CoA => Acetate + Acetoacetyl-CoA  (cytosol)

147. Acetyl-CoA:hexanoate-CoA transferase, EC 2.8.3.8
   Acetyl-CoA + Hexanoate (n-C6:0) => Acetate + Hexanoyl-CoA (n-C6:0CoA)  (cytosol)

148. Phosphoglycolate phosphatase, EC 3.1.3.18
   2-Phosphoglycolate + H2O => Phosphate + Glycolate C2H3O3  (cytosol)

149. Glycolate oxidase
   Glycolate C2H3O3 + Ubiquinone-8 => Glyoxylate + Ubiquinol-8  (cytosol)

150. Glycolate oxidase
   Glycolate C2H3O3 + Menaquinone 8 => Menaquinol 8 + Glyoxylate  (cytosol)

151. Glycolate oxidase
   2-Demethylmenaquinone 8 + Glycolate C2H3O3 => 2-Demethylmenaquinol 8 + Glyoxylate  (cytosol)

152. Phytase (periplasm)
   6 H2O + Myo-Inositol hexakisphosphate => 6 Phosphate + Myo-Inositol  (periplasm)

153. Phosphopentomutase 2 (deoxyribose), EC 5.4.2.7
   2-Deoxy-D-ribose 1-phosphate <=> 2-Deoxy-D-ribose 5-phosphate  (cytosol)

154. Deoxyribose-phosphate aldolase, EC 4.1.2.4
   2-Deoxy-D-ribose 5-phosphate => Acetaldehyde + Glyceraldehyde 3-phosphate  (cytosol)

155. Phenylpropanoate Dioxygenase, EC 1.14.12.19
   H+ + NADH + O2 + Phenylpropanoate => Cis-3-(3-carboxyethyl)-3,5-cyclohexadiene-1,2-diol + NAD+  (cytosol)

156. 2,3-dihydroxyphenylpropionate dehydrogenase, EC 1.3.1.87
   Cis-3-(3-carboxyethyl)-3,5-cyclohexadiene-1,2-diol + NAD+ => H+ + 3-(2,3-Dihydroxyphenyl)propanoate + NADH  (cytosol)

157. Ribose 1-phosphokinase
   ATP C10H12N5O13P3 + Alpha-D-Ribose 1-phosphate => ADP C10H12N5O10P2 + H+ + D-Ribose 1,5-bisphosphate  (cytosol)

158. Ribose-1,5-bisphosphokinase, EC 2.7.4.23
   ATP C10H12N5O13P3 + D-Ribose 1,5-bisphosphate => ADP C10H12N5O10P2 + 5-Phospho-alpha-D-ribose 1-diphosphate  (cytosol)

159. Ribose 5-phosphate phosphatase
   H2O + Alpha-D-Ribose 5-phosphate => Phosphate + rib-D  (periplasm)

160. L-rhamnose isomerase, EC 5.3.1.14
   L-Rhamnose <=> L-Rhamnulose  (cytosol)

161. Rhamnulokinase, EC 2.7.1.5
   ATP C10H12N5O13P3 + L-Rhamnulose => ADP C10H12N5O10P2 + H+ + L-Rhamnulose 1-phosphate  (cytosol)

162. L(+)-tartrate dehydratase, EC 4.2.1.32
   tartr-L => H2O + Oxaloacetate  (cytosol)

163. Taurine dioxygenase, EC 1.14.11.17
   2-Oxoglutarate + O2 + Taurine C2H7NO3S => Sulfite + CO2 + Succinate + H+ + Aminoacetaldehyde  (cytosol)

164. Alpha,alpha-trehalase (periplasm), EC 3.2.1.28
   H2O + Trehalose => 2 glc-D  (periplasm)

165. UDP-N-acetyl-D-galactosamine pyrophosphohydrolase (periplasm), EC 3.6.1.45
   H2O + UDP-N-acetyl-D-galactosamine => UMP C9H11N2O9P + N-Acetyl-D-galactosamine 1-phosphate + 2 H+  (periplasm)

166. N-acetyl-D-galactosamine 1-phosphatase (periplasm), EC 3.1.3.10
   N-Acetyl-D-galactosamine 1-phosphate + H2O => N-Acetyl-D-galactosamine + Phosphate  (periplasm)

167. UDP-N-acetyl-D-glucosamine pyrophosphohydrolase (periplasm), EC 3.6.1.45
   H2O + UDP-N-acetyl-D-glucosamine => UMP C9H11N2O9P + N-Acetyl-D-glucosamine 1-phosphate + 2 H+  (periplasm)

168. N-acetyl-D-glucosamine 1-phosphatase (periplasm), EC 3.1.3.10
   N-Acetyl-D-glucosamine 1-phosphate + H2O => Phosphate + N-Acetyl-D-glucosamine  (periplasm)

169. UDPglucose pyrophosphohydrolase, EC 3.6.1.45, 3.6.1.8, 3.6.1.9
   H2O + UDPglucose => UMP C9H11N2O9P + D-Glucose 1-phosphate + 2 H+  (periplasm)

170. UDP-D-glucuronate pyrophosphohydrolase (periplasm)
   H2O + UDP-D-glucuronate => UMP C9H11N2O9P + D-Glucuronate 1-phosphate + 2 H+  (periplasm)

171. Glucuronate 1-phosphate phosphatase (periplasm)
   D-Glucuronate 1-phosphate + H2O => D-Glucuronate + Phosphate  (periplasm)

172. Uridine hydrolase, EC 3.2.2.3
   H2O + Uridine => rib-D + Uracil  (cytosol)

173. Xylose isomerase, EC 5.3.1.5
   xyl-D <=> xylu-D  (cytosol)

174. Xylulokinase, EC 2.7.1.17
   ATP C10H12N5O13P3 + xylu-D => ADP C10H12N5O10P2 + H+ + xu5p-D  (cytosol)

175. Gamma-glutamyl-gamma aminobutyric acid dehydrogenase, EC 1.2.1.-
   Gamma-glutamyl-gamma-butyraldehyde + H2O + NADP+ <=> 2 H+ + NADPH + Gamma-glutamyl-gamma aminobutyric acid  (cytosol)

176. Gamma-glutamyl-gamma-aminobutyric acid hydrolase, EC 3.5.1.94
   Gamma-glutamyl-gamma aminobutyric acid + H2O => glu-L + 4-Aminobutanoate  (cytosol)

177. Gamma glutamyl putrescine synthase, EC 6.3.1.11
   ATP C10H12N5O13P3 + glu-L + Putrescine => ADP C10H12N5O10P2 + H+ + Gamma-glutamyl-putrescine + Phosphate  (cytosol)

178. Gamma glutamyl putrescine oxidase
   Gamma-glutamyl-putrescine + H2O + O2 => Hydrogen peroxide + Ammonium + Gamma-glutamyl-gamma-butyraldehyde  (cytosol)

Subsystem: Alternate Carbon Metabolism